A KEGG organism pathway
Organism: Desulforamulus ruminis (Prokaryotes > Bacteria > Clostridia > Desulforamulus)
Genes are placed on KEGG's reference pathway by orthology. The organism may not use every step.

## Reaction sequence 1
Step 1: Acetyl-[acyl-carrier protein] + Malonyl-[acyl-carrier protein] => Acetoacetyl-[acp]. Acetyl-[acyl-carrier protein] + Malonyl-[acyl-carrier protein] <=> Acetoacetyl-[acp] + CO2 + Acyl-carrier protein (R04355, EC 2.3.1.179). Catalysed by 3-oxoacyl-[acyl-carrier-protein] synthase II: Desru_1735, Desru_2204, Desru_2205.
Step 2: Acetoacetyl-[acp] => (3R)-3-Hydroxybutanoyl-[acyl-carrier protein]. (3R)-3-Hydroxybutanoyl-[acyl-carrier protein] + NADP+ <=> Acetoacetyl-[acp] + NADPH + H+ (R04533, EC 1.1.1.100). Catalysed by 3-oxoacyl-[acyl-carrier protein] reductase: Desru_0885, Desru_1733.
Step 3: (3R)-3-Hydroxybutanoyl-[acyl-carrier protein] => But-2-enoyl-[acyl-carrier protein]. (3R)-3-Hydroxybutanoyl-[acyl-carrier protein] <=> But-2-enoyl-[acyl-carrier protein] + H2O (R04428, EC 4.2.1.59). Catalysed by 3-hydroxyacyl-[acyl-carrier-protein] dehydratase: Desru_3649.
Step 4: But-2-enoyl-[acyl-carrier protein] => Butyryl-[acp]. Butyryl-[acp] + NAD+ <=> But-2-enoyl-[acyl-carrier protein] + NADH + H+ (R04429, EC 1.3.1.9). Catalysed by enoyl-[acyl-carrier protein] reductase II: Desru_1731.
Step 5: Butyryl-[acp] + Malonyl-[acyl-carrier protein] => 3-Oxohexanoyl-[acp]. Butyryl-[acp] + Malonyl-[acyl-carrier protein] <=> 3-Oxohexanoyl-[acp] + CO2 + Acyl-carrier protein (R04952, EC 2.3.1.179). Catalysed by 3-oxoacyl-[acyl-carrier-protein] synthase II: Desru_1735, Desru_2204, Desru_2205.
Step 6: 3-Oxohexanoyl-[acp] => (3R)-3-Hydroxyhexanoyl-[acyl-carrier protein]. (3R)-3-Hydroxyhexanoyl-[acyl-carrier protein] + NADP+ <=> 3-Oxohexanoyl-[acp] + NADPH + H+ (R04953, EC 1.1.1.100). Catalysed by 3-oxoacyl-[acyl-carrier protein] reductase: Desru_0885, Desru_1733.
Step 7: (3R)-3-Hydroxyhexanoyl-[acyl-carrier protein] => trans-Hex-2-enoyl-[acp]. (3R)-3-Hydroxyhexanoyl-[acyl-carrier protein] <=> trans-Hex-2-enoyl-[acp] + H2O (R04954, EC 4.2.1.59). Catalysed by 3-hydroxyacyl-[acyl-carrier-protein] dehydratase: Desru_3649.
Step 8: trans-Hex-2-enoyl-[acp] => Hexanoyl-[acp]. Hexanoyl-[acp] + NAD+ <=> trans-Hex-2-enoyl-[acp] + NADH + H+ (R04955, EC 1.3.1.9). Catalysed by enoyl-[acyl-carrier protein] reductase II: Desru_1731.
Step 9: Hexanoyl-[acp] + Malonyl-[acyl-carrier protein] => 3-Oxooctanoyl-[acp]. Hexanoyl-[acp] + Malonyl-[acyl-carrier protein] <=> 3-Oxooctanoyl-[acp] + CO2 + Acyl-carrier protein (R04957, EC 2.3.1.179). Catalysed by 3-oxoacyl-[acyl-carrier-protein] synthase II: Desru_1735, Desru_2204, Desru_2205.
Step 10: 3-Oxooctanoyl-[acp] => (3R)-3-Hydroxyoctanoyl-[acyl-carrier protein]. (3R)-3-Hydroxyoctanoyl-[acyl-carrier protein] + NADP+ <=> 3-Oxooctanoyl-[acp] + NADPH + H+ (R04536, EC 1.1.1.100). Catalysed by 3-oxoacyl-[acyl-carrier protein] reductase: Desru_0885, Desru_1733.
Step 11: (3R)-3-Hydroxyoctanoyl-[acyl-carrier protein] => trans-Oct-2-enoyl-[acp]. (3R)-3-Hydroxyoctanoyl-[acyl-carrier protein] <=> trans-Oct-2-enoyl-[acp] + H2O (R04537, EC 4.2.1.59). Catalysed by 3-hydroxyacyl-[acyl-carrier-protein] dehydratase: Desru_3649.
Step 12: trans-Oct-2-enoyl-[acp] => Octanoyl-[acp]. Octanoyl-[acp] + NAD+ <=> trans-Oct-2-enoyl-[acp] + NADH + H+ (R04958, EC 1.3.1.9). Catalysed by enoyl-[acyl-carrier protein] reductase II: Desru_1731.
Step 13: Octanoyl-[acp] + Malonyl-[acyl-carrier protein] => 3-Oxodecanoyl-[acp]. Octanoyl-[acp] + Malonyl-[acyl-carrier protein] <=> 3-Oxodecanoyl-[acp] + CO2 + Acyl-carrier protein (R04960, EC 2.3.1.179). Catalysed by 3-oxoacyl-[acyl-carrier-protein] synthase II: Desru_1735, Desru_2204, Desru_2205.
Step 14: 3-Oxodecanoyl-[acp] => (3R)-3-Hydroxydecanoyl-[acyl-carrier protein]. (3R)-3-Hydroxydecanoyl-[acyl-carrier protein] + NADP+ <=> 3-Oxodecanoyl-[acp] + NADPH (R04534, EC 1.1.1.100). Catalysed by 3-oxoacyl-[acyl-carrier protein] reductase: Desru_0885, Desru_1733.
Step 15: (3R)-3-Hydroxydecanoyl-[acyl-carrier protein] => trans-Dec-2-enoyl-[acp]. (3R)-3-Hydroxydecanoyl-[acyl-carrier protein] <=> trans-Dec-2-enoyl-[acp] + H2O (R04535, EC 4.2.1.59). Catalysed by 3-hydroxyacyl-[acyl-carrier-protein] dehydratase: Desru_3649.
Step 16: trans-Dec-2-enoyl-[acp] => Decanoyl-[acp]. Decanoyl-[acp] + NAD+ <=> trans-Dec-2-enoyl-[acp] + NADH + H+ (R04961, EC 1.3.1.9). Catalysed by enoyl-[acyl-carrier protein] reductase II: Desru_1731.
Step 17: Decanoyl-[acp] + Malonyl-[acyl-carrier protein] => 3-Oxododecanoyl-[acp]. Decanoyl-[acp] + Malonyl-[acyl-carrier protein] <=> 3-Oxododecanoyl-[acp] + CO2 + Acyl-carrier protein (R04963, EC 2.3.1.179). Catalysed by 3-oxoacyl-[acyl-carrier-protein] synthase II: Desru_1735, Desru_2204, Desru_2205.
Step 18: 3-Oxododecanoyl-[acp] => (3R)-3-Hydroxydodecanoyl-[acyl-carrier protein]. (3R)-3-Hydroxydodecanoyl-[acyl-carrier protein] + NADP+ <=> 3-Oxododecanoyl-[acp] + NADPH + H+ (R04964, EC 1.1.1.100). Catalysed by 3-oxoacyl-[acyl-carrier protein] reductase: Desru_0885, Desru_1733.
Step 19: (3R)-3-Hydroxydodecanoyl-[acyl-carrier protein] => trans-Dodec-2-enoyl-[acp]. (3R)-3-Hydroxydodecanoyl-[acyl-carrier protein] <=> trans-Dodec-2-enoyl-[acp] + H2O (R04965, EC 4.2.1.59). Catalysed by 3-hydroxyacyl-[acyl-carrier-protein] dehydratase: Desru_3649.
Step 20: trans-Dodec-2-enoyl-[acp] => Dodecanoyl-[acyl-carrier protein]. Dodecanoyl-[acyl-carrier protein] + NAD+ <=> trans-Dodec-2-enoyl-[acp] + NADH + H+ (R04724, EC 1.3.1.9). Catalysed by enoyl-[acyl-carrier protein] reductase II: Desru_1731.
Step 21: Dodecanoyl-[acyl-carrier protein] + Malonyl-[acyl-carrier protein] => 3-Oxotetradecanoyl-[acp]. Dodecanoyl-[acyl-carrier protein] + Malonyl-[acyl-carrier protein] <=> 3-Oxotetradecanoyl-[acp] + CO2 + Acyl-carrier protein (R04726, EC 2.3.1.179). Catalysed by 3-oxoacyl-[acyl-carrier-protein] synthase II: Desru_1735, Desru_2204, Desru_2205.
Step 22: 3-Oxotetradecanoyl-[acp] => (3R)-3-Hydroxytetradecanoyl-[acyl-carrier protein]. (3R)-3-Hydroxytetradecanoyl-[acyl-carrier protein] + NADP+ <=> 3-Oxotetradecanoyl-[acp] + NADPH + H+ (R04566, EC 1.1.1.100). Catalysed by 3-oxoacyl-[acyl-carrier protein] reductase: Desru_0885, Desru_1733.
Step 23: (3R)-3-Hydroxytetradecanoyl-[acyl-carrier protein] => trans-Tetradec-2-enoyl-[acp]. (3R)-3-Hydroxytetradecanoyl-[acyl-carrier protein] <=> trans-Tetradec-2-enoyl-[acp] + H2O (R04568, EC 4.2.1.59). Catalysed by 3-hydroxyacyl-[acyl-carrier-protein] dehydratase: Desru_3649.
Step 24: trans-Tetradec-2-enoyl-[acp] => Tetradecanoyl-[acp]. Tetradecanoyl-[acp] + NAD+ <=> trans-Tetradec-2-enoyl-[acp] + NADH + H+ (R04966, EC 1.3.1.9). Catalysed by enoyl-[acyl-carrier protein] reductase II: Desru_1731.
Step 25: Tetradecanoyl-[acp] + Malonyl-[acyl-carrier protein] => 3-Oxohexadecanoyl-[acp]. Tetradecanoyl-[acp] + Malonyl-[acyl-carrier protein] <=> 3-Oxohexadecanoyl-[acp] + CO2 + Acyl-carrier protein (R04968, EC 2.3.1.179). Catalysed by 3-oxoacyl-[acyl-carrier-protein] synthase II: Desru_1735, Desru_2204, Desru_2205.
Step 26: 3-Oxohexadecanoyl-[acp] => (3R)-3-Hydroxypalmitoyl-[acyl-carrier protein]. (3R)-3-Hydroxypalmitoyl-[acyl-carrier protein] + NADP+ <=> 3-Oxohexadecanoyl-[acp] + NADPH + H+ (R04543, EC 1.1.1.100). Catalysed by 3-oxoacyl-[acyl-carrier protein] reductase: Desru_0885, Desru_1733.
Step 27: (3R)-3-Hydroxypalmitoyl-[acyl-carrier protein] => trans-Hexadec-2-enoyl-[acp]. (3R)-3-Hydroxypalmitoyl-[acyl-carrier protein] <=> trans-Hexadec-2-enoyl-[acp] + H2O (R04544, EC 4.2.1.59). Catalysed by 3-hydroxyacyl-[acyl-carrier-protein] dehydratase: Desru_3649.
Step 28: trans-Hexadec-2-enoyl-[acp] => Hexadecanoyl-[acp]. Hexadecanoyl-[acp] + NAD+ <=> trans-Hexadec-2-enoyl-[acp] + NADH + H+ (R04969, EC 1.3.1.9). Catalysed by enoyl-[acyl-carrier protein] reductase II: Desru_1731.

## Reaction sequence 2 (genes listed for only part of it)
Step 1: Acetyl-CoA => Malonyl-CoA. ATP + Acetyl-CoA + HCO3- <=> ADP + Orthophosphate + Malonyl-CoA (R00742, EC 6.4.1.2). Catalysed by acetyl-CoA carboxylase, biotin carboxylase subunit: Desru_3081; acetyl-CoA carboxylase carboxyl transferase subunit alpha: Desru_1353; acetyl-CoA carboxylase carboxyl transferase subunit beta: Desru_1352.
Step 2: Malonyl-CoA => Malonyl-[acyl-carrier protein]. Malonyl-CoA + Acyl-carrier protein <=> CoA + Malonyl-[acyl-carrier protein] (R01626, EC 2.3.1.39). Catalysed by [acyl-carrier-protein] S-malonyltransferase: Desru_1732.
Step 3: From the substrate of step 1: Acetyl-CoA => Acetyl-[acyl-carrier protein]. Reaction R01624. No gene is listed for this step.
Step 4: Acetyl-[acyl-carrier protein] + Malonyl-[acyl-carrier protein] => Acetoacetyl-[acp]. Reaction R04355 (Desru_1735, Desru_2204, Desru_2205), as in step 1 of reaction sequence 1.
Alternative to steps 3-4: Acetyl-CoA + Malonyl-[acyl-carrier protein] => Acetoacetyl-[acp]. Acetyl-CoA + Malonyl-[acyl-carrier protein] <=> Acetoacetyl-[acp] + CoA + CO2 (R10707, EC 2.3.1.180). Catalysed by 3-oxoacyl-[acyl-carrier-protein] synthase III: Desru_1730.

## Further reactions
Hexadecanoic acid => Palmitoyl-CoA. ATP + Hexadecanoic acid + CoA <=> AMP + Palmitoyl-CoA + Diphosphate (R01280, EC 6.2.1.3). Catalysed by long-chain-fatty-acid---CoA ligase: Desru_0560.
Hexadecanoyl-[acp] => 3-Oxostearoyl-[acp]. Hexadecanoyl-[acp] + Malonyl-[acyl-carrier protein] <=> 3-Oxostearoyl-[acp] + Acyl-carrier protein + CO2 (R07762, EC 2.3.1.179). Catalysed by 3-oxoacyl-[acyl-carrier-protein] synthase II: Desru_1735, Desru_2204, Desru_2205.
3-Oxostearoyl-[acp] => (3R)-3-Hydroxyoctadecanoyl-[acyl-carrier protein]. 3-Oxostearoyl-[acp] + NADPH + H+ <=> (3R)-3-Hydroxyoctadecanoyl-[acyl-carrier protein] + NADP+ (R07763, EC 1.1.1.100). Catalysed by 3-oxoacyl-[acyl-carrier protein] reductase: Desru_0885, Desru_1733.
(3R)-3-Hydroxyoctadecanoyl-[acyl-carrier protein] => (2E)-Octadecenoyl-[acp]. (3R)-3-Hydroxyoctadecanoyl-[acyl-carrier protein] <=> (2E)-Octadecenoyl-[acp] + H2O (R07764, EC 2.3.1.-, 4.2.1.-). Catalysed by 3-hydroxyacyl-[acyl-carrier-protein] dehydratase: Desru_3649.
(2E)-Octadecenoyl-[acp] => Octadecanoyl-[acyl-carrier protein]. (2E)-Octadecenoyl-[acp] + NADH + H+ <=> Octadecanoyl-[acyl-carrier protein] + NAD+ (R07765, EC 1.3.1.9). Catalysed by enoyl-[acyl-carrier protein] reductase II: Desru_1731.

This pathway is Fatty acid metabolism - Desulforamulus ruminis.
KEGG pathway dru01212
Class: Pathway map

## Modules complete in this genome
beta-Oxidation, acyl-CoA synthesis (M00086)
Fatty acid biosynthesis, elongation (M00083)

## Related pathways
Citrate cycle (TCA cycle)
